Cardiolipin Biosynthesis CL(13:0/a-13:0/i-20:0/24:0) (PW198112)

Organism: Homo sapiens
Category: Metabolic

Summary
Cardiolipin (CL) is an important component of the inner mitochondrial membrane where it constitutes about 20% of the total lipid composition. It is essential for the optimal function of numerous enzymes that are involved in mitochondrial energy metabolism (Wikipedia). Cardiolipin biosynthesis occurs mainly in the mitochondria, but there also exists an alternative synthesis route for CDP-diacylglycerol that takes place in the endoplasmic reticulum. This second route may supplement this pathway. All membrane-localized enzymes are coloured dark green in the image. First, dihydroxyacetone phosphate (or glycerone phosphate) from glycolysis is used by the cytosolic enzyme glycerol-3-phosphate dehydrogenase [NAD(+)] to synthesize sn-glycerol 3-phosphate. Second, the mitochondrial outer membrane enzyme glycerol-3-phosphate acyltransferase esterifies an acyl-group to the sn-1 position of sn-glycerol 3-phosphate to form 1-acyl-sn-glycerol 3-phosphate (lysophosphatidic acid or LPA). Third, the enzyme 1-acyl-sn-glycerol-3-phosphate acyltransferase converts LPA into phosphatidic acid (PA or 1,2-diacyl-sn-glycerol 3-phosphate) by esterifying an acyl-group to the sn-2 position of the glycerol backbone. PA is then transferred to the inner mitochondrial membrane to continue cardiolipin synthesis. Fourth, magnesium-dependent phosphatidate cytidylyltransferase catalyzes the conversion of PA into CDP-diacylglycerol. Fifth, CDP-diacylglycerol--glycerol-3-phosphate 3-phosphatidyltransferase synthesizes phosphatidylglycerophosphate (PGP). Sixth, phosphatidylglycerophosphatase and protein-tyrosine phosphatase dephosphorylates PGP to form phosphatidylglycerol (PG). Last, cardiolipin synthase catalyzes the synthesis of cardiolipin by transferring a phosphatidyl group from a second CDP-diacylglycerol to PG. It requires a divalent metal cation cofactor.

References
PMID 16678169, PMID 21173190, PMID 22409430, PMID 16460752